P3_H11 (Mvgnu/glyclact): Sterol Biosynthesis
Organism: an organism or community that the file does not name
4 reactions and 4 genes.
The model file names no subsystems; reactions are grouped by the subsystem or pathway that their identifiers have in BiGG, VMH, KEGG or MetaCyc, so a group may be only a fragment of its pathway.

1. Hydroxymethylglutaryl CoA reductase, EC 1.1.1.34
   Coenzyme A + R Mevalonate + 2 Nicotinamide adenine dinucleotide phosphate <-> 2 H+ + Hydroxymethylglutaryl CoA + 2 Nicotinamide adenine dinucleotide phosphate - reduced  (cytosol)
   Genes: FBBCLEJG_01732

2. Mevalonate kinase  atp, EC 2.7.1.36
   ATP + R Mevalonate -> R 5 Phosphomevalonate + ADP + H+  (cytosol)
   Genes: FBBCLEJG_00477

3. Phosphomevalonate kinase, EC 2.7.4.2
   R 5 Phosphomevalonate + ATP -> R 5 Diphosphomevalonate + ADP  (cytosol)
   Genes: FBBCLEJG_00479

4. Diphosphomevalonate decarboxylase, EC 4.1.1.33
   R 5 Diphosphomevalonate + ATP -> ADP + CO2 + Isopentenyl diphosphate + Phosphate  (cytosol)
   Genes: FBBCLEJG_00478

Genes: FBBCLEJG_00478, FBBCLEJG_01732, FBBCLEJG_00477, FBBCLEJG_00479